Oxidative phosphorylation - Sinorhizobium meliloti BL225C
KEGG pathway smq00190
Organism: Sinorhizobium meliloti BL225C (Prokaryotes > Bacteria > Alphaproteobacteria > Sinorhizobium)
Derived from the reference map by orthology, which does not show that the pathway is active here.
Only part of this genome's gene assignments is listed here.
Class: Metabolism > Energy metabolism

Reactions:
Ubiquinone + NADH + H+ => Ubiquinol + NAD+. Ubiquinone + NADH + H+ + 4 H+ <=> Ubiquinol + NAD+ + 4 H+ (R11945, EC 7.1.1.2). Catalysed by NADH-quinone oxidoreductase subunit A: SinmeB_0891, SinmeB_6348; NADH-quinone oxidoreductase subunit C: SinmeB_0893; NADH-quinone oxidoreductase subunit I: SinmeB_0901; NADH-quinone oxidoreductase subunit J: SinmeB_0902; NADH-quinone oxidoreductase subunit N: SinmeB_6349.

Other genes on the map:
SinmeB_5988: cytochrome c oxidase, cbb3-type, subunit I [K00404; EC 7.1.1.9]
SinmeB_6168: cytochrome c oxidase, cbb3-type, subunit II [K00405]
SinmeB_1569: ubiquinol-cytochrome c reductase, iron-sulfur subunit [K00411; EC 7.1.1.8]
SinmeB_0812: Polyphosphate kinase [K00937; EC 2.7.4.1]
SinmeB_0447: ATP synthase subunit a [K02108]
SinmeB_0449: ATP synthase subunit b [K02109]
SinmeB_0450: ATP synthase subunit b [K02109]
SinmeB_0448: ATP synthase subunit c [K02110]
SinmeB_2863: ATP synthase subunit alpha [K02111; EC 7.1.2.2, 7.2.2.1]
SinmeB_2861: ATP synthase subunit beta [K02112; EC 7.1.2.2, 7.2.2.1]
SinmeB_2864: ATP synthase subunit delta [K02113]
SinmeB_2860: ATP synthase epsilon chain [K02114]
SinmeB_2862: ATP synthase gamma chain [K02115]
SinmeB_0518: Protoheme IX farnesyltransferase [K02257; EC 2.5.1.141]
SinmeB_2346: cytochrome c oxidase, subunit I [K02274; EC 7.1.1.9]
SinmeB_2348: cytochrome c oxidase subunit III [K02276; EC 7.1.1.9]
SinmeB_3326: cytochrome c class I [K08738]
SinmeB_4491: cytochrome c class I [K08738]
SinmeB_3722: cytochrome c oxidase, subunit I [K15408; EC 7.1.1.9]
SinmeB_5082: cytochrome c oxidase cbb3-type subunit I/II [K15862; EC 7.1.1.9]

Modules complete in this genome:
Cytochrome c oxidase, cbb3-type (M00156)
NADH:quinone oxidoreductase, prokaryotes (M00144)
Cytochrome bc1 complex respiratory unit (M00151)
Cytochrome c oxidase, prokaryotes (M00155)
F-type ATPase, prokaryotes and chloroplasts (M00157)
